One subsystem of blankName (saracardoso/Metabolic_Models), a genome-scale metabolic model of Homo sapiens: 67 reactions and 17 genes.

1. MAR00156, EC 6.2.1.2
   AMP + butyryl-CoA + PPi ⇌ ATP + butyrate + CoA  (cytosol)
   Genes: ACSM3 or ACSM2B or ACSM1 or ACSM5 or ACSM2A or ACSM4

2. MAR00165, EC 6.2.1.2
   AMP + pentanoyl-CoA + PPi ⇌ ATP + CoA + valeric acid  (cytosol)
   Genes: ACSM3 or ACSM2B or ACSM1 or ACSM5 or ACSM2A or ACSM4

3. MAR00168, EC 6.2.1.2
   AMP + hexanoyl-CoA + PPi ⇌ ATP + CoA + hexanoic acid  (cytosol)
   Genes: ACSM3 or ACSM2B or ACSM1 or ACSM5 or ACSM2A or ACSM4

4. MAR00171, EC 6.2.1.2
   AMP + heptanoyl-CoA + PPi → ATP + CoA + heptylic acid  (cytosol)
   Genes: ACSM3 or ACSM2B or ACSM1 or ACSM5 or ACSM2A or ACSM4 Closed in the default model.

5. MAR00174, EC 6.2.1.2
   AMP + octanoyl-CoA + PPi ⇌ ATP + CoA + octanoic acid  (cytosol)
   Genes: ACSM3 or ACSM2B or ACSM1 or ACSM5 or ACSM2A or ACSM4

6. MAR00177, EC 6.2.1.2
   AMP + nonanoyl-CoA + PPi → ATP + CoA + nonanoic acid  (cytosol)
   Genes: ACSM3 or ACSM2B or ACSM1 or ACSM5 or ACSM2A or ACSM4 Closed in the default model.

7. MAR00180, EC 6.2.1.2
   AMP + decanoyl-CoA + PPi ⇌ ATP + CoA + decanoic acid  (cytosol)
   Genes: ACSM3 or ACSM2B or ACSM1 or ACSM5 or ACSM2A or ACSM4

8. MAR00184, EC 6.2.1.2
   AMP + PPi + undecanoyl-CoA → ATP + CoA + undecylic acid  (cytosol)
   Genes: ACSM3 or ACSM2B or ACSM1 or ACSM5 or ACSM2A or ACSM4 Closed in the default model.

9. MAR00188, EC 6.2.1.3
   AMP + lauroyl-CoA + PPi ⇌ ATP + CoA + lauric acid  (cytosol)
   Genes: ACSL4 or ACSBG1 or ACSL3 or ACSBG2 or SLC27A2 or ACSL1 or ACSL6 or ACSL5 or MEIKIN

10. MAR00192, EC 6.2.1.3
   AMP + PPi + tridecanoyl-CoA ⇌ ATP + CoA + tridecylic acid  (cytosol)
   Genes: ACSL4 or ACSBG1 or ACSL3 or ACSBG2 or SLC27A2 or ACSL1 or ACSL6 or ACSL5 or MEIKIN

11. MAR00196, EC 6.2.1.3
   AMP + myristoyl-CoA + PPi ⇌ ATP + CoA + myristic acid  (cytosol)
   Genes: ACSL4 or ACSBG1 or ACSL3 or ACSBG2 or SLC27A2 or ACSL1 or ACSL6 or ACSL5 or MEIKIN

12. MAR00200, EC 6.2.1.3
   (9E)-tetradecenoic acid + ATP + CoA → (9E)-tetradecenoyl-CoA + AMP + PPi  (cytosol)
   Genes: ACSL4 or ACSBG1 or ACSL3 or ACSBG2 or SLC27A2 or ACSL1 or ACSL6 or ACSL5 or MEIKIN Closed in the default model.

13. MAR00204, EC 6.2.1.3
   (7Z)-tetradecenoic acid + ATP + CoA → (7Z)-tetradecenoyl-CoA + AMP + PPi  (cytosol)
   Genes: ACSL4 or ACSBG1 or ACSL3 or ACSBG2 or SLC27A2 or ACSL1 or ACSL6 or ACSL5 or MEIKIN Closed in the default model.

14. MAR00209, EC 6.2.1.3
   5-tetradecenoyl-CoA + AMP + PPi ⇌ ATP + CoA + physeteric acid  (cytosol)
   Genes: ACSL4 or ACSBG1 or ACSL3 or ACSBG2 or SLC27A2 or ACSL1 or ACSL6 or ACSL5 or MEIKIN

15. MAR00213, EC 6.2.1.3
   AMP + pentadecanoyl-CoA + PPi ⇌ ATP + CoA + pentadecylic acid  (cytosol)
   Genes: ACSL4 or ACSBG1 or ACSL3 or ACSBG2 or SLC27A2 or ACSL1 or ACSL6 or ACSL5 or MEIKIN

16. MAR00217, EC 6.2.1.3
   AMP + palmitoyl-CoA + PPi ⇌ ATP + CoA + palmitate  (cytosol)
   Genes: ACSL4 or ACSBG1 or ACSL3 or ACSBG2 or SLC27A2 or ACSL1 or ACSL6 or ACSL5 or MEIKIN
   Evidence: PMID 8584017, 10548543, 17379924, 17681178, 10548543

17. MAR00226, EC 6.2.1.3
   AMP + palmitoleoyl-CoA + PPi → ATP + CoA + palmitolate  (cytosol)
   Genes: ACSL4 or ACSBG1 or ACSL3 or ACSBG2 or SLC27A2 or ACSL1 or ACSL6 or ACSL5 or MEIKIN
   Evidence: PMID 8584017, 9784915, 10479480 Closed in the default model.

18. MAR00233, EC 6.2.1.3
   7-hexadecenoyl-CoA + AMP + PPi → 7-palmitoleic acid + ATP + CoA  (cytosol)
   Genes: ACSL4 or ACSBG1 or ACSL3 or ACSBG2 or SLC27A2 or ACSL1 or ACSL6 or ACSL5 or MEIKIN Closed in the default model.

19. MAR00237, EC 6.2.1.3
   AMP + heptadecanoyl-CoA + PPi ⇌ ATP + CoA + margaric acid  (cytosol)
   Genes: ACSL4 or ACSBG1 or ACSL3 or ACSBG2 or SLC27A2 or ACSL1 or ACSL6 or ACSL5 or MEIKIN

20. MAR00241, EC 6.2.1.3
   (10Z)-heptadecenoic acid + ATP + CoA ⇌ (10Z)-heptadecenoyl-CoA + AMP + PPi  (cytosol)
   Genes: ACSL4 or ACSBG1 or ACSL3 or ACSBG2 or SLC27A2 or ACSL1 or ACSL6 or ACSL5 or MEIKIN

21. MAR00245, EC 6.2.1.3
   9-heptadecenoyl-CoA + AMP + PPi ⇌ 9-heptadecylenic acid + ATP + CoA  (cytosol)
   Genes: ACSL4 or ACSBG1 or ACSL3 or ACSBG2 or SLC27A2 or ACSL1 or ACSL6 or ACSL5 or MEIKIN

22. MAR00249, EC 6.2.1.3
   AMP + PPi + stearoyl-CoA ⇌ ATP + CoA + stearate  (cytosol)
   Genes: ACSL4 or ACSBG1 or ACOT2 or ACSL3 or ACSBG2 or SLC27A2 or ACSL1 or ACSL6 or ACOT4 or ACSL5 or MEIKIN
   Evidence: PMID 8584017

23. MAR00255, EC 6.2.1.3
   (13Z)-octadecenoic acid + ATP + CoA → (13Z)-octadecenoyl-CoA + AMP + PPi  (cytosol)
   Genes: ACSL4 or ACSBG1 or ACSL3 or ACSBG2 or SLC27A2 or ACSL1 or ACSL6 or ACSL5 or MEIKIN Closed in the default model.

24. MAR00271, EC 6.2.1.3
   (13Z)-octadecenoyl-CoA + AMP + PPi → (7Z)-octadecenoic acid + ATP + CoA  (cytosol)
   Genes: ACSL4 or ACSBG1 or ACSL3 or ACSBG2 or SLC27A2 or ACSL1 or ACSL6 or ACSL5 or MEIKIN Closed in the default model.

25. MAR00259, EC 6.2.1.3
   AMP + cis-vaccenoyl-CoA + PPi ⇌ ATP + cis-vaccenic acid + CoA  (cytosol)
   Genes: ACSL4 or ACSBG1 or ACSL3 or ACSBG2 or SLC27A2 or ACSL1 or ACSL6 or ACSL5 or MEIKIN

26. MAR00263, EC 6.2.1.3
   ATP + CoA + oleate → AMP + oleoyl-CoA + PPi  (cytosol)
   Genes: ACSL4 or ACSBG1 or ACSL3 or ACSBG2 or SLC27A2 or ACSL1 or ACSL6 or ACSL5 or MEIKIN
   Evidence: PMID 8584017 Closed in the default model.

27. MAR00267, EC 6.2.1.3
   (9E)-octadecenoyl-CoA + AMP + PPi → ATP + CoA + elaidate  (cytosol)
   Genes: ACSL4 or ACSBG1 or ACSL3 or ACSBG2 or SLC27A2 or ACSL1 or ACSL6 or ACSL5 or MEIKIN Closed in the default model.

28. MAR00275, EC 6.2.1.3
   (6Z,9Z)-octadecadienoic acid + ATP + CoA → (6Z,9Z)-octadecadienoyl-CoA + AMP + PPi  (cytosol)
   Genes: ACSL4 or ACSBG1 or ACSL3 or ACSBG2 or SLC27A2 or ACSL1 or ACSL6 or ACSL5 or MEIKIN Closed in the default model.

29. MAR00279, EC 6.2.1.3
   AMP + nonadecanoyl-CoA + PPi ⇌ ATP + CoA + nonadecylic acid  (cytosol)
   Genes: ACSL4 or ACSBG1 or ACSL3 or ACSBG2 or SLC27A2 or ACSL1 or ACSL6 or ACSL5 or MEIKIN

30. MAR00283, EC 6.2.1.3
   AMP + eicosanoyl-CoA + PPi → ATP + CoA + eicosanoate  (cytosol)
   Genes: ACSL4 or ACSBG1 or ACSL3 or ACSBG2 or SLC27A2 or ACSL1 or ACSL6 or ACSL5 or MEIKIN Closed in the default model.

31. MAR00289, EC 6.2.1.3
   (13Z)-eicosenoic acid + ATP + CoA ⇌ (13Z)-eicosenoyl-CoA + AMP + PPi  (cytosol)
   Genes: ACSL4 or ACSBG1 or ACSL3 or ACSBG2 or SLC27A2 or ACSL1 or ACSL6 or ACSL5 or MEIKIN

32. MAR00293, EC 6.2.1.3
   (11Z)-eicosenoyl-CoA + AMP + PPi ⇌ ATP + cis-gondoic acid + CoA  (cytosol)
   Genes: ACSL4 or ACSBG1 or ACSL3 or ACSBG2 or SLC27A2 or ACSL1 or ACSL6 or ACSL5 or MEIKIN

33. MAR00297, EC 6.2.1.3
   9-eicosenoic acid + ATP + CoA ⇌ 9-eicosenoyl-CoA + AMP + PPi  (cytosol)
   Genes: ACSL4 or ACSBG1 or ACSL3 or ACSBG2 or SLC27A2 or ACSL1 or ACSL6 or ACSL5 or MEIKIN

34. MAR00301, EC 6.2.1.3
   (8Z,11Z)-eicosadienoyl-CoA + AMP + PPi ⇌ 8,11-eicosadienoic acid + ATP + CoA  (cytosol)
   Genes: ACSL4 or ACSBG1 or ACSL3 or ACSBG2 or SLC27A2 or ACSL1 or ACSL6 or ACSL5 or MEIKIN

35. MAR00305, EC 6.2.1.3
   (5Z,8Z,11Z)-eicosatrienoyl-CoA + AMP + PPi ⇌ ATP + CoA + mead acid  (cytosol)
   Genes: ACSL4 or ACSBG1 or ACSL3 or ACSBG2 or SLC27A2 or ACSL1 or ACSL6 or ACSL5 or MEIKIN

36. MAR00309, EC 6.2.1.3
   AMP + heneicosanoyl-CoA + PPi ⇌ ATP + CoA + henicosanoic acid  (cytosol)
   Genes: ACSL4 or ACSBG1 or ACSL3 or ACSBG2 or SLC27A2 or ACSL1 or ACSL6 or ACSL5 or MEIKIN

37. MAR00313, EC 6.2.1.3
   AMP + docosanoyl-CoA + PPi ⇌ ATP + behenic acid + CoA  (cytosol)
   Genes: ACSL4 or ACSBG1 or ACSL3 or ACSBG2 or SLC27A2 or ACSL1 or ACSL6 or ACSL5 or MEIKIN

38. MAR00319, EC 6.2.1.3
   (13Z)-docosenoyl-CoA + AMP + PPi ⇌ ATP + cis-erucic acid + CoA  (cytosol)
   Genes: ACSL4 or ACSBG1 or ACSL3 or ACSBG2 or SLC27A2 or ACSL1 or ACSL6 or ACSL5 or MEIKIN

39. MAR00323, EC 6.2.1.3
   (11Z)-docosenoyl-CoA + AMP + PPi ⇌ ATP + cis-cetoleic acid + CoA  (cytosol)
   Genes: ACSL4 or ACSBG1 or ACSL3 or ACSBG2 or SLC27A2 or ACSL1 or ACSL6 or ACSL5 or MEIKIN

40. MAR00327, EC 6.2.1.3
   AMP + PPi + tricosanoyl-CoA ⇌ ATP + CoA + tricosanoic acid  (cytosol)
   Genes: ACSL4 or ACSBG1 or ACSL3 or ACSBG2 or SLC27A2 or ACSL1 or ACSL6 or ACSL5 or MEIKIN

41. MAR00331, EC 6.2.1.3
   AMP + PPi + tetracosanoyl-CoA → ATP + CoA + lignocerate  (cytosol)
   Genes: ACSL4 or ACSBG1 or ACSL3 or ACSBG2 or SLC27A2 or ACSL1 or ACSL6 or ACSL5 or MEIKIN Closed in the default model.

42. MAR00337, EC 6.2.1.3
   (15Z)-tetracosenoyl-CoA + AMP + PPi ⇌ ATP + CoA + nervonic acid  (cytosol)
   Genes: ACSL4 or ACSBG1 or ACSL3 or ACSBG2 or SLC27A2 or ACSL1 or ACSL6 or ACSL5 or MEIKIN

43. MAR00341, EC 6.2.1.3
   AMP + hexacosanoyl-CoA + PPi ⇌ ATP + cerotic acid + CoA  (cytosol)
   Genes: ACSL4 or ACSBG1 or ACSL3 or ACSBG2 or SLC27A2 or ACSL1 or ACSL6 or ACSL5 or MEIKIN

44. MAR00345, EC 6.2.1.3
   AMP + hexacosenoyl-CoA + PPi ⇌ ATP + CoA + ximenic acid  (cytosol)
   Genes: ACSL4 or ACSBG1 or ACSL3 or ACSBG2 or SLC27A2 or ACSL1 or ACSL6 or ACSL5 or MEIKIN

45. MAR00349, EC 6.2.1.3
   AMP + linolenoyl-CoA + PPi ⇌ ATP + CoA + linolenate  (cytosol)
   Genes: ACSL4 or ACSBG1 or ACSL3 or ACSBG2 or SLC27A2 or ACSL1 or ACSL6 or ACSL5 or MEIKIN

46. MAR00353, EC 6.2.1.3
   (6Z,9Z,12Z,15Z)-octadecatetraenoyl-CoA + AMP + PPi → ATP + CoA + stearidonic acid  (cytosol)
   Genes: ACSL4 or ACSBG1 or ACSL3 or ACSBG2 or SLC27A2 or ACSL1 or ACSL6 or ACSL5 or MEIKIN Closed in the default model.

47. MAR00357, EC 6.2.1.3
   (8Z,11Z,14Z,17Z)-eicosatetraenoyl-CoA + AMP + PPi ⇌ ATP + CoA + omega-3-arachidonic acid  (cytosol)
   Genes: ACSL4 or ACSBG1 or ACSL3 or ACSBG2 or SLC27A2 or ACSL1 or ACSL6 or ACSL5 or MEIKIN

48. MAR00361, EC 6.2.1.3
   (5Z,8Z,11Z,14Z,17Z)-eicosapentaenoyl-CoA + AMP + PPi ⇌ ATP + CoA + EPA  (cytosol)
   Genes: ACSL4 or ACSBG1 or ACSL3 or ACSBG2 or SLC27A2 or ACSL1 or ACSL6 or ACSL5 or MEIKIN
   Evidence: PMID 10479480, 9784915, 10479480, 9784915

49. MAR00365, EC 6.2.1.3
   (7Z,10Z,13Z,16Z,19Z)-docosapentaenoyl-CoA + AMP + PPi ⇌ ATP + CoA + DPA  (cytosol)
   Genes: ACSL4 or ACSBG1 or ACSL3 or ACSBG2 or SLC27A2 or ACSL1 or ACSL6 or ACSL5 or MEIKIN

50. MAR00369, EC 6.2.1.3
   (9Z,12Z,15Z,18Z,21Z)-TPA + ATP + CoA → (9Z,12Z,15Z,18Z,21Z)-tetracosapentaenoyl-CoA + AMP + PPi  (cytosol)
   Genes: ACSL4 or ACSBG1 or ACSL3 or ACSBG2 or SLC27A2 or ACSL1 or ACSL6 or ACSL5 or MEIKIN Closed in the default model.

51. MAR00373, EC 6.2.1.3
   (6Z,9Z,12Z,15Z,18Z,21Z)-THA + ATP + CoA ⇌ (6Z,9Z,12Z,15Z,18Z,21Z)-tetracosahexaenoyl-CoA + AMP + PPi  (cytosol)
   Genes: ACSL4 or ACSBG1 or ACSL3 or ACSBG2 or SLC27A2 or ACSL1 or ACSL6 or ACSL5 or MEIKIN
   Evidence: PMID 9784915, 9784915

52. MAR00377, EC 6.2.1.3
   (4Z,7Z,10Z,13Z,16Z,19Z)-docosahexaenoyl-CoA + AMP + PPi ⇌ ATP + CoA + DHA  (cytosol)
   Genes: ACSL4 or ACSBG1 or ACSL3 or ACSBG2 or SLC27A2 or ACSL1 or ACSL6 or ACSL5 or MEIKIN

53. MAR00381, EC 6.2.1.3
   (11Z,14Z,17Z)-eicosatrienoic acid + ATP + CoA ⇌ (11Z,14Z,17Z)-eicosatrienoyl-CoA + AMP + PPi  (cytosol)
   Genes: ACSL4 or ACSBG1 or ACSL3 or ACSBG2 or SLC27A2 or ACSL1 or ACSL6 or ACSL5 or MEIKIN

54. MAR00385, EC 6.2.1.3
   13,16,19-docosatrienoic acid + ATP + CoA ⇌ 13,16,19-docosatrienoyl-CoA + AMP + PPi  (cytosol)
   Genes: ACSL4 or ACSBG1 or ACSL3 or ACSBG2 or SLC27A2 or ACSL1 or ACSL6 or ACSL5 or MEIKIN

55. MAR00389, EC 6.2.1.3
   10,13,16,19-docosatetraenoic acid + ATP + CoA ⇌ 10,13,16,19-docosatetraenoyl-CoA + AMP + PPi  (cytosol)
   Genes: ACSL4 or ACSBG1 or ACSL3 or ACSBG2 or SLC27A2 or ACSL1 or ACSL6 or ACSL5 or MEIKIN

56. MAR00393, EC 6.2.1.3
   12,15,18,21-tetracosatetraenoic acid + ATP + CoA ⇌ 12,15,18,21-tetracosatetraenoyl-CoA + AMP + PPi  (cytosol)
   Genes: ACSL4 or ACSBG1 or ACSL3 or ACSBG2 or SLC27A2 or ACSL1 or ACSL6 or ACSL5 or MEIKIN

57. MAR00397, EC 6.2.1.3
   AMP + linoleoyl-CoA + PPi ⇌ ATP + CoA + linoleate  (cytosol)
   Genes: ACSL4 or ACSBG1 or ACSL3 or ACSBG2 or SLC27A2 or ACSL1 or ACSL6 or ACSL5 or MEIKIN
   Evidence: PMID 8584017

58. MAR00401, EC 6.2.1.3
   AMP + gamma-linolenoyl-CoA + PPi ⇌ ATP + CoA + gamma-linolenate  (cytosol)
   Genes: ACSL4 or ACSBG1 or ACSL3 or ACSBG2 or SLC27A2 or ACSL1 or ACSL6 or ACSL5 or MEIKIN
   Evidence: PMID 8584017

59. MAR00405, EC 6.2.1.3
   AMP + dihomo-gamma-linolenoyl-CoA + PPi ⇌ ATP + CoA + dihomo-gamma-linolenate  (cytosol)
   Genes: ACSL4 or ACSBG1 or ACSL3 or ACSBG2 or SLC27A2 or ACSL1 or ACSL6 or ACSL5 or MEIKIN

60. MAR00409, EC 6.2.1.3
   AMP + arachidonyl-CoA + PPi → arachidonate + ATP + CoA  (cytosol)
   Genes: ACSL4 or ACSBG1 or ACSL3 or ACSBG2 or SLC27A2 or ACSL1 or ACSL6 or ACSL5 or MEIKIN
   Evidence: PMID 8584017, 12525535, 11889465 Closed in the default model.

61. MAR00413, EC 6.2.1.3
   (7Z,10Z,13Z,16Z)-docosatetraenoyl-CoA + AMP + PPi → adrenic acid + ATP + CoA  (cytosol)
   Genes: ACSL4 or ACSBG1 or ACSL3 or ACSBG2 or SLC27A2 or ACSL1 or ACSL6 or ACSL5 or MEIKIN Closed in the default model.

62. MAR00417, EC 6.2.1.3
   (9Z,12Z,15Z,18Z)-TTA + ATP + CoA → (9Z,12Z,15Z,18Z)-tetracosatetraenoyl-CoA + AMP + PPi  (cytosol)
   Genes: ACSL4 or ACSBG1 or ACSL3 or ACSBG2 or SLC27A2 or ACSL1 or ACSL6 or ACSL5 or MEIKIN Closed in the default model.

63. MAR00421, EC 6.2.1.3
   (6Z,9Z,12Z,15Z,18Z)-TPA + ATP + CoA ⇌ (6Z,9Z,12Z,15Z,18Z)-tetracosapentaenoyl-CoA + AMP + PPi  (cytosol)
   Genes: ACSL4 or ACSBG1 or ACSL3 or ACSBG2 or SLC27A2 or ACSL1 or ACSL6 or ACSL5 or MEIKIN
   Evidence: PMID 10479480, 9784915, 10479480, 9784915

64. MAR00425, EC 6.2.1.3
   (4Z,7Z,10Z,13Z,16Z)-DPA + ATP + CoA ⇌ (4Z,7Z,10Z,13Z,16Z)-docosapentaenoyl-CoA + AMP + PPi  (cytosol)
   Genes: ACSL4 or ACSBG1 or ACSL3 or ACSBG2 or SLC27A2 or ACSL1 or ACSL6 or ACSL5 or MEIKIN

65. MAR00429, EC 6.2.1.3
   (11Z,14Z)-eicosadienoic acid + ATP + CoA ⇌ (11Z,14Z)-eicosadienoyl-CoA + AMP + PPi  (cytosol)
   Genes: ACSL4 or ACSBG1 or ACSL3 or ACSBG2 or SLC27A2 or ACSL1 or ACSL6 or ACSL5 or MEIKIN

66. MAR00433, EC 6.2.1.3
   (13Z,16Z)-docosadienoic acid + ATP + CoA ⇌ (13Z,16Z)-docosadienoyl-CoA + AMP + PPi  (cytosol)
   Genes: ACSL4 or ACSBG1 or ACSL3 or ACSBG2 or SLC27A2 or ACSL1 or ACSL6 or ACSL5 or MEIKIN

67. MAR00437, EC 6.2.1.3
   10,13,16-docosatrienoyl-CoA + AMP + PPi ⇌ 10,13,16-docosatriynoic acid + ATP + CoA  (cytosol)
   Genes: ACSL4 or ACSBG1 or ACSL3 or ACSBG2 or SLC27A2 or ACSL1 or ACSL6 or ACSL5 or MEIKIN

Subsystem: Fatty acid activation (cytosolic)